EMBL GEMs Caecibacter massiliensis Marseille P2974: Transport, extracellular
Organism: Caecibacter massiliensis Marseille P2974
29 reactions and 23 genes.
The model file names no subsystems; reactions are grouped by the subsystem or pathway that their identifiers have in BiGG, VMH, KEGG or MetaCyc, so a group may be only a fragment of its pathway.

1. Acetoacetate transport via proton symport
   Acetoacetate [extracellular space] + H+ [extracellular space] ⇌ Acetoacetate [cytosol] + H+ [cytosol]

2. Acetaldehyde reversible transport
   Acetaldehyde [extracellular space] ⇌ Acetaldehyde [cytosol]
   Genes: none (spontaneous)

3. L alanine reversible transport via proton symport
   L-Alanine [extracellular space] + H+ [extracellular space] ⇌ L-Alanine [cytosol] + H+ [cytosol]
   Genes: WP_072235753.1 or WP_075581651.1 or WP_075582447.1

4. Alanine-Sodium symporter
   L-Alanine [extracellular space] + Sodium [extracellular space] → L-Alanine [cytosol] + Sodium [cytosol]
   Genes: WP_075581959.1

5. L arganine reversible transport via proton symport
   L-Arginine [extracellular space] + H+ [extracellular space] → L-Arginine [cytosol] + H+ [cytosol]
   Genes: WP_075582153.1

6. Benzoate transport (diffusion)
   Benzoate [extracellular space] ⇌ Benzoate [cytosol]
   Genes: none (spontaneous)

7. Lysine/Cadaverine antiporter
   1,5-Diaminopentane [cytosol] + H+ [extracellular space] + L-Lysine [extracellular space] → H+ [cytosol] + L-Lysine [cytosol] + 1,5-Diaminopentane [extracellular space]

8. Choline transport via proton symport
   Choline [extracellular space] + H+ [extracellular space] ⇌ Choline [cytosol] + H+ [cytosol]
   Genes: WP_075581250.1

9. Citrate transport via sodium symport
   Citrate [extracellular space] + Sodium [extracellular space] → Citrate [cytosol] + Sodium [cytosol]
   Genes: WP_059076187.1

10. CO2 transporter via diffusion
   CO2 [extracellular space] ⇌ CO2 [cytosol]
   Genes: none (spontaneous)

11. D lactate transport via proton symport
   H+ [extracellular space] + D-Lactate [extracellular space] ⇌ H+ [cytosol] + D-Lactate [cytosol]
   Genes: WP_075581679.1

12. L-fucose transport via proton symport
   L-Fucose [extracellular space] + H+ [extracellular space] ⇌ L-Fucose [cytosol] + H+ [cytosol]
   Genes: WP_059077118.1

13. Glycine reversible transport via proton symport
   Glycine [extracellular space] + H+ [extracellular space] ⇌ Glycine [cytosol] + H+ [cytosol]
   Genes: WP_075582140.1

14. H2O transport via diffusion
   H2O [extracellular space] ⇌ H2O [cytosol]
   Genes: none (spontaneous)

15. H2St
   Hydrogen sulfide [extracellular space] ⇌ Hydrogen sulfide [cytosol]
   Genes: none (spontaneous)

16. Potassium reversible transport  via proton symport
   H+ [extracellular space] + Potassium [extracellular space] → H+ [cytosol] + Potassium [cytosol]
   Genes: WP_075582212.1

17. L lysine reversible transport via proton symport
   H+ [extracellular space] + L-Lysine [extracellular space] → H+ [cytosol] + L-Lysine [cytosol]
   Genes: WP_075582080.1

18. Sodium proton antiporter  HNA is 11
   Sodium [cytosol] + H+ [extracellular space] → H+ [cytosol] + Sodium [extracellular space]
   Genes: WP_075581279.1 or WP_075582449.1

19. Ammonia reversible transport
   Ammonium [extracellular space] ⇌ Ammonium [cytosol]
   Genes: WP_083237071.1 (can also be spontaneous)

20. Nmntp
   H+ [extracellular space] + NMN [extracellular space] → H+ [cytosol] + NMN [cytosol]
   Genes: WP_059076703.1

21. O2 transport  diffusion
   O2 [extracellular space] ⇌ O2 [cytosol]
   Genes: none (spontaneous)

22. Phosphate reversible transport via symport
   H+ [extracellular space] + Phosphate [extracellular space] ⇌ H+ [cytosol] + Phosphate [cytosol]
   Genes: WP_059075592.1 or WP_075581154.1

23. L proline reversible transport via proton symport
   H+ [extracellular space] + L-Proline [extracellular space] ⇌ H+ [cytosol] + L-Proline [cytosol]
   Genes: WP_059075834.1 or WP_072235716.1 or WP_075581676.1

24. Na+/Proline-L symporter
   Sodium [extracellular space] + L-Proline [extracellular space] → Sodium [cytosol] + L-Proline [cytosol]
   Genes: WP_072235716.1

25. Putrescine/ornithine antiporter
   Ornithine [cytosol] + Putrescine [extracellular space] ⇌ Putrescine [cytosol] + Ornithine [extracellular space]
   Genes: WP_075581117.1

26. Putrescine transport in via proton symport, reversible
   H+ [extracellular space] + Putrescine [extracellular space] → H+ [cytosol] + Putrescine [cytosol]
   Genes: WP_075581117.1

27. Spermidine transport out via proton antiport
   Spermidine [cytosol] + H+ [extracellular space] → H+ [cytosol] + Spermidine [extracellular space]
   Genes: WP_083237179.1

28. Succinate transport via proton symport
   H+ [extracellular space] + Succinate [extracellular space] ⇌ H+ [cytosol] + Succinate [cytosol]

29. Thiamine transport in via proton symport
   H+ [extracellular space] + Thiamin [extracellular space] → H+ [cytosol] + Thiamin [cytosol]